L-aspartate degradation I in an organism or community that the file does not name
Subsystem of Mada85 (Talon-Jost/SynCom), a genome-scale metabolic model of an organism or community that the file does not name. It holds 7 reactions and 1 gene.

- 2-Oxoglutarate + L-Aspartate ⇌ L-Glutamate + Oxaloacetate in the cytosol. L-Aspartate:2-oxoglutarate aminotransferase (EC 2.6.1.1), encoded by gnl_DSMZ_unitig_0_quiver_consensus_539449_538238. KEGG R00355; MetaNetX MNXR96079.
- 2-Oxoglutarate + L-Phenylalanine ⇌ L-Glutamate + Phenylpyruvate in the cytosol. L-Phenylalanine:2-oxoglutarate aminotransferase (EC 2.6.1.1, 2.6.1.57, 2.6.1.27), encoded by gnl_DSMZ_unitig_0_quiver_consensus_539449_538238. MetaNetX MNXR102631.
- 2-Oxoglutarate + L-Tyrosine ⇌ L-Glutamate + p-hydroxyphenylpyruvate in the cytosol. L-Tyrosine:2-oxoglutarate aminotransferase (EC 2.6.1.1), encoded by gnl_DSMZ_unitig_0_quiver_consensus_539449_538238. KEGG R00734; MetaNetX MNXR105000.
- 2-Oxoglutarate + L-Cysteine ⇌ L-Glutamate + Mercaptopyruvate in the cytosol. L-Cysteine:2-oxoglutarate aminotransferase (EC 2.6.1.1), encoded by gnl_DSMZ_unitig_0_quiver_consensus_539449_538238. KEGG R00895, R00896; MetaNetX MNXR96990.
- 2-Oxoglutarate + L-Cysteate ⇌ L-Glutamate + 3-Sulfopyruvate in the cytosol. L-Cysteate:2-oxoglutarate aminotransferase (EC 2.6.1.1), encoded by gnl_DSMZ_unitig_0_quiver_consensus_539449_538238. KEGG R02433; MetaNetX MNXR95161.
- 2-Oxoglutarate + 3-Sulfinoalanine ⇌ L-Glutamate + 3-Sulfinopyruvate in the cytosol. 3-Sulfino-L-alanine:2-oxoglutarate aminotransferase (EC 2.6.1.1), encoded by gnl_DSMZ_unitig_0_quiver_consensus_539449_538238. KEGG R02619; MetaNetX MNXR107620.
- 2-Oxoglutarate + (2S,4R)-2-amino-4-hydroxypentanedioate ⇌ L-Glutamate + (2R)-2-hydroxy-4-oxopentanedioate in the cytosol. L-erythro-4-Hydroxyglutamate:2-oxoglutarate aminotransferase (EC 2.6.1.1), encoded by gnl_DSMZ_unitig_0_quiver_consensus_539449_538238.